One subsystem of AGORA2 Erysipelotrichaceae bacterium 5 2 54FAA, a genome-scale metabolic model of Erysipelotrichaceae bacterium 5 2 54FAA, version 2.01: 18 reactions and 5 genes.

1. Hydrolysis of L-alanyl-L-aspartate, EC 3.4.11.23
   L-alanyl-L-aspartate + H2O <-> L-alanine + L-aspartate  (cytosol)
   Genes: 552396.3.peg.1358 or 552396.3.peg.1998 or 552396.3.peg.2399 or 552396.3.peg.2399 or 552396.3.peg.2822 or 552396.3.peg.66
   MetaNetX MNXR63966

2. Hydrolysis of L-alanyl-L-glutamine, EC 3.4.11.23
   L-alanyl-L-glutamine + H2O <-> L-alanine + L-glutamine  (cytosol)
   Genes: 552396.3.peg.1358 or 552396.3.peg.1998 or 552396.3.peg.2399 or 552396.3.peg.2399 or 552396.3.peg.2822 or 552396.3.peg.66
   MetaNetX MNXR63967

3. Hydrolysis of L-alanyl-L-glutamate, EC 3.4.11.23
   L-alanyl-L-glutamate + H2O <-> L-alanine + L-glutamate  (cytosol)
   Genes: 552396.3.peg.1358 or 552396.3.peg.1998 or 552396.3.peg.2399 or 552396.3.peg.2399 or 552396.3.peg.2822 or 552396.3.peg.66
   MetaNetX MNXR46338

4. Hydrolysis of L-alanylglycine, EC 3.4.11.23
   L-alanylglycine + H2O <-> L-alanine + Glycine  (cytosol)
   Genes: 552396.3.peg.1358 or 552396.3.peg.1998 or 552396.3.peg.2399 or 552396.3.peg.2399 or 552396.3.peg.2822 or 552396.3.peg.66
   MetaNetX MNXR63968

5. Hydrolysis of L-alanyl-L-histidine, EC 3.4.11.23
   L-alanyl-L-histidine + H2O <-> L-alanine + L-histidine  (cytosol)
   Genes: 552396.3.peg.1358 or 552396.3.peg.1998 or 552396.3.peg.2399 or 552396.3.peg.2399 or 552396.3.peg.2822 or 552396.3.peg.66
   MetaNetX MNXR63969

6. Hydrolysis of L-alanyl-L-leucine, EC 3.4.11.23
   L-alanyl-L-leucine + H2O <-> L-alanine + L-leucine  (cytosol)
   Genes: 552396.3.peg.1358 or 552396.3.peg.1998 or 552396.3.peg.2399 or 552396.3.peg.2399 or 552396.3.peg.2822 or 552396.3.peg.66
   MetaNetX MNXR14387

7. Hydrolysis of L-alanyl-L-threonine, EC 3.4.11.23
   L-alanyl-L-threonine + H2O <-> L-alanine + L-threonine  (cytosol)
   Genes: 552396.3.peg.1358 or 552396.3.peg.1998 or 552396.3.peg.2399 or 552396.3.peg.2399 or 552396.3.peg.2822 or 552396.3.peg.66
   MetaNetX MNXR80879

8. Hydrolysis of L-methionyl-L-alanine, EC 3.4.11.23
   H2O + L-methionyl-L-alanine <-> L-alanine + L-methionine  (cytosol)
   Genes: 552396.3.peg.1358 or 552396.3.peg.1998 or 552396.3.peg.2399 or 552396.3.peg.2399 or 552396.3.peg.2822 or 552396.3.peg.66
   MetaNetX MNXR80876

9. Hydrolysis of Glycyl-L-methionine, EC 3.4.11.23
   Glycyl-L-methionine + H2O <-> Glycine + L-methionine  (cytosol)
   Genes: 552396.3.peg.1358 or 552396.3.peg.1998 or 552396.3.peg.2399 or 552396.3.peg.2399 or 552396.3.peg.2822 or 552396.3.peg.66
   MetaNetX MNXR63965

10. Hydrolysis of Glycyl-L-asparagine, EC 3.4.11.23
   Glycyl-L-asparagine + H2O <-> L-asparagine + Glycine  (cytosol)
   Genes: 552396.3.peg.1358 or 552396.3.peg.1998 or 552396.3.peg.2399 or 552396.3.peg.2399 or 552396.3.peg.2822 or 552396.3.peg.66
   MetaNetX MNXR63971

11. Hydrolysis of Glycyl-L-aspartate, EC 3.4.11.23
   Glycyl-L-aspartate + H2O <-> L-aspartate + Glycine  (cytosol)
   Genes: 552396.3.peg.1358 or 552396.3.peg.1998 or 552396.3.peg.2399 or 552396.3.peg.2399 or 552396.3.peg.2822 or 552396.3.peg.66
   MetaNetX MNXR63975

12. Hydrolysis of Glycyl-L-glutamine, EC 3.4.11.23
   Glycyl-L-glutamine + H2O <-> L-glutamine + Glycine  (cytosol)
   Genes: 552396.3.peg.1358 or 552396.3.peg.1998 or 552396.3.peg.2399 or 552396.3.peg.2399 or 552396.3.peg.2822 or 552396.3.peg.66
   MetaNetX MNXR63972

13. Hydrolysis of Glycyl-L-glutamate, EC 3.4.11.23
   Glycyl-L-glutamate + H2O <-> L-glutamate + Glycine  (cytosol)
   Genes: 552396.3.peg.1358 or 552396.3.peg.1998 or 552396.3.peg.2399 or 552396.3.peg.2399 or 552396.3.peg.2822 or 552396.3.peg.66
   MetaNetX MNXR63973

14. Hydrolysis of Glycylleucine, EC 3.4.11.2
   Glycylleucine + H2O <-> Glycine + L-leucine  (cytosol)
   Genes: 552396.3.peg.1358 or 552396.3.peg.1998 or 552396.3.peg.2399 or 552396.3.peg.2399 or 552396.3.peg.2822 or 552396.3.peg.66
   MetaNetX MNXR100349

15. Hydrolysis of Glycylphenylalanine, EC 3.4.11.2
   Glycylphenylalanine + H2O <-> Glycine + L-phenylalanine  (cytosol)
   Genes: 552396.3.peg.1358 or 552396.3.peg.1998 or 552396.3.peg.2399 or 552396.3.peg.2399 or 552396.3.peg.2822 or 552396.3.peg.66
   MetaNetX MNXR100357

16. Hydrolysis of Prolylglycine, EC 3.4.13.18
   Glycylproline + H2O <-> Glycine + L-proline  (cytosol)
   Genes: 552396.3.peg.1358 or 552396.3.peg.1998 or 552396.3.peg.2399 or 552396.3.peg.2399 or 552396.3.peg.2822 or 552396.3.peg.66
   MetaNetX MNXR100360

17. Hydrolysis of Glycyl-L-tyrosine, EC 3.4.11.23
   Glycyl-L-tyrosine + H2O <-> Glycine + L-tyrosine  (cytosol)
   Genes: 552396.3.peg.1358 or 552396.3.peg.1998 or 552396.3.peg.2399 or 552396.3.peg.2399 or 552396.3.peg.2822 or 552396.3.peg.66
   MetaNetX MNXR29607

18. Gly-Cys aminopeptidase
   Gly-Cys + H2O -> L-cysteine + Glycine  (cytosol)
   Genes: 552396.3.peg.1358 or 552396.3.peg.1998 or 552396.3.peg.2399 or 552396.3.peg.2399 or 552396.3.peg.2822 or 552396.3.peg.66
   MetaNetX MNXR29604

Subsystem: Peptide metabolism